One subsystem of Path2Models BMID000000141118, a genome-scale metabolic model of Rhodoferax ferrireducens (strain DSM 15236 / ATCC BAA-621 / T118): 35 reactions and 51 genes.
The model assigns no subsystems; reactions are grouped by the KEGG pathway of their KEGG reaction, so a group may be only a fragment of its pathway. Arrows are two-way because the pipeline did not curate directions.

1. protoheme IX farnesyltransferase, EC 2.5.1.-
   H2O + heme b + Farnesyl diphosphate <=> diphosphate(3-) + ferroheme o  (intracellular)
   Genes: Rfer_1689 or MetaCyc_GHU9_1707_MONOMER

2. R07412
   ferroheme o <=> heme a  (intracellular)
   Genes: Rfer_1688

3. L-glutamate:tRNA(Glu) ligase (AMP-forming), EC 6.1.1.17, 6.1.1.24
   ATP + L-glutamate + tRNA(Glu) <=> diphosphate(3-) + AMP + L-glutamyl-tRNA(Glu)  (intracellular)
   Genes: Rfer_2681 or MetaCyc_GHU9_2713_MONOMER or MetaCyc_GHU9_1924_MONOMER

4. L-glutamate-semialdehyde: NADP+ oxidoreductase(L-glutamyl-tRNA(Glu)-forming), EC 1.2.1.70
   H(+) + NADPH + L-glutamyl-tRNA(Glu) <=> (S)-4-amino-5-oxopentanoic acid zwitterion + NADP(+) + tRNA(Glu)  (intracellular)
   Genes: Rfer_1281 or MetaCyc_GHU9_1285_MONOMER

5. (S)-4-Amino-5-oxopentanoate 4,5-aminomutase, EC 5.4.3.8
   5-aminolevulinate <=> (S)-4-amino-5-oxopentanoic acid zwitterion  (intracellular)
   Genes: Rfer_1369 or MetaCyc_GHU9_1375_MONOMER

6. R05222, EC 2.7.7.62
   H(+) + GTP + adenosylcobinamide phosphate(1-) <=> diphosphate(3-) + adenosylcobinamide-GDP  (intracellular)
   Genes: Rfer_2622 or MetaCyc_GHU9_2651_MONOMER

7. R05223, EC 2.7.8.26
   H(+) + GMP(3-) + adenosylcobalamin <=> adenosylcobinamide-GDP + alpha-ribazole  (intracellular)
   Genes: Rfer_2610 or MetaCyc_GHU9_2639_MONOMER

8. R04594, EC 3.1.3.73
   alpha-ribazole + phosphate <=> alpha-ribazole 5'-phosphate(2-) + H2O  (intracellular)
   Genes: Rfer_2609

9. Nicotinate-nucleotide:dimethylbenzimidazole phospho-D-ribosyltransferase, EC 2.4.2.21
   H(+) + alpha-ribazole 5'-phosphate(2-) + nicotinate <=> 5,6-dimethylbenzimidazole + nicotinate beta-D-ribonucleotide  (intracellular)
   Genes: Rfer_2611 or MetaCyc_GHU9_2640_MONOMER

10. protoheme ferro-lyase (protoporphyrin-forming), EC 4.99.1.1
   2 H(+) + heme b <=> Fe(2+) + Protoporphyrin  (intracellular)
   Genes: Rfer_1545 or MetaCyc_GHU9_1556_MONOMER

11. protoporphyrinogen IX:menaquinone oxidoreductase, EC 1.3.5.3
   Protoporphyrin + 3 Menaquinol <=> protoporphyrinogen(2-) + 3 Menaquinone  (intracellular)
   Genes: Rfer_4072

12. coproporphyrinogen-III:S-adenosyl-L-methionine oxidoreductase(decarboxylating), EC 1.3.99.22
   2 CO(2) + 2 5'-deoxyadenosine + protoporphyrinogen(2-) + 2 L-methionine zwitterion <=> 2 S-adenosyl-L-methionine + coproporphyrinogen III(4-)  (intracellular)
   Genes: Rfer_1631 or Rfer_1938 or Rfer_2077 or MetaCyc_GHU9_1648_MONOMER or MetaCyc_GHU9_1957_MONOMER

13. S-adenosyl-L-methionine:uroporphyrin-III C-methyltransferase, EC 2.1.1.107
   H(+) + 2 S-adenosyl-L-homocysteine + dihydrosirohydrochlorin <=> 2 S-adenosyl-L-methionine + uroporphyrinogen III(8-)  (intracellular)
   Genes: Rfer_1717 or Rfer_2883

14. S-adenosyl-L-methionine:precorrin-4 C11 methyltransferase, EC 2.1.1.133
   H(+) + precorrin-5(8-) + S-adenosyl-L-homocysteine <=> precorrin-4(8-) + S-adenosyl-L-methionine  (intracellular)

15. Uroporphyrinogen-III carboxy-lyase, EC 4.1.1.37
   4 H(+) + uroporphyrinogen III(8-) <=> 4 CO(2) + coproporphyrinogen III(4-)  (intracellular)
   Genes: Rfer_0821 or MetaCyc_GHU9_824_MONOMER

16. Coproporphyrinogen:oxygen oxidoreductase(decarboxylating), EC 1.3.3.3
   2 H(+) + dioxygen + coproporphyrinogen III(4-) <=> 2 CO(2) + 2 H2O + protoporphyrinogen(2-)  (intracellular)
   Genes: Rfer_2077 or Rfer_1631 or Rfer_1938 or MetaCyc_GHU9_1957_MONOMER or MetaCyc_GHU9_2097_MONOMER

17. Uroporphyrinogen I carboxy-lyase, EC 4.1.1.37
   4 H(+) + uroporphyrinogen I <=> 4 CO(2) + coproporphyrinogen I  (intracellular)
   Genes: Rfer_0821 or MetaCyc_GHU9_824_MONOMER

18. protoporphyrinogen-IX:oxygen oxidoreductase, EC 1.3.3.4
   3 hydrogen peroxide + Protoporphyrin <=> protoporphyrinogen(2-) + 3 dioxygen  (intracellular)
   Genes: Rfer_4072 or MetaCyc_GHU9_4129_MONOMER

19. Hydroxymethylbilane hydro-lyase(cyclizing), EC 4.2.1.75
   H2O + uroporphyrinogen III(8-) <=> preuroporphyrinogen(8-)  (intracellular)
   Genes: Rfer_1716

20. porphobilinogen:(4-[2-carboxyethyl]-3-[carboxymethyl]pyrrol-2-yl)methyltransferase (hydrolysing), EC 2.5.1.61, 4.2.1.24, 4.3.1.8
   H2O + 4 porphobilinogen(1-) <=> 4 NH4(+) + preuroporphyrinogen(8-)  (intracellular)
   Genes: Rfer_1715

21. 5-aminolevulinate hydro-lyase (adding 5-aminolevulinate and cyclizing; porphobilinogen-forming), EC 4.2.1.24
   H(+) + 2 H2O + porphobilinogen(1-) <=> 2 5-aminolevulinate  (intracellular)
   Genes: Rfer_3805 or MetaCyc_GHU9_3863_MONOMER

22. sirohydrochlorin cobalt-lyase, EC 4.99.1.3
   H(+) + cobalt-sirohydrochlorin <=> Co(2+) + sirohydrochlorin  (intracellular)
   Genes: Rfer_2113

23. hydrogenobyrinic-acid-a,c-diamide:cobalt cobalt-ligase (ADP-forming), EC 6.6.1.2
   H2O + ATP + Co(2+) + hydrogenobyrinate a,c-diamide <=> 3 H(+) + ADP + phosphate + cob(II)yrinic acid a,c diamide(4-)  (intracellular)

24. cobyrinate:L-glutamine amido-ligase (ADP-forming), EC 6.3.5.11
   2 H(+) + 2 ADP + 2 L-glutamate + 2 phosphate + cob(II)yrinic acid a,c diamide(4-) <=> cob(II)yrinate(6-) + 2 H2O + 2 ATP + 2 L-glutamine zwitterion  (intracellular)
   Genes: Rfer_2624

25. R05224, EC 6.3.5.9
   2 H2O + 2 ATP + 2 L-glutamine zwitterion + hydrogenobyrinate <=> 2 H(+) + 2 ADP + 2 L-glutamate + 2 phosphate + hydrogenobyrinate a,c-diamide  (intracellular)
   Genes: Rfer_2624 or MetaCyc_GHU9_51_MONOMER or MetaCyc_GHU9_470_MONOMER or MetaCyc_GHU9_1308_MONOMER or MetaCyc_GHU9_1361_MONOMER or MetaCyc_GHU9_1693_MONOMER

26. R05225, EC 6.3.5.10
   4 H(+) + 4 ADP + adenosylcobyrate + 4 L-glutamate + 4 phosphate <=> adenosylcob(III)yrinate a,c-diamide + 4 H2O + 4 ATP + 4 L-glutamine zwitterion  (intracellular)
   Genes: Rfer_2612 or MetaCyc_GHU9_2641_MONOMER

27. ATP:cob(I)yrinic acid-a,c-diamide Cobeta-adenosyltransferase, EC 2.5.1.17
   H(+) + ATP + Cob(I)yrinate a,c diamide <=> adenosylcob(III)yrinate a,c-diamide + triphosphate(4-)  (intracellular)
   Genes: Rfer_1478 or Rfer_2618

28. ATP:cobinamide Cobeta-adenosyltransferase, EC 2.5.1.17
   H(+) + cob(I)inamide + ATP <=> triphosphate(4-) + adenosylcobinamide  (intracellular)
   Genes: Rfer_1478 or Rfer_2618 or MetaCyc_GHU9_2647_MONOMER

29. R05221, EC 2.7.1.156
   H(+) + ADP + adenosylcobinamide phosphate(1-) <=> ATP + adenosylcobinamide  (intracellular)
   Genes: Rfer_2622 or MetaCyc_GHU9_2651_MONOMER

30. R06558, EC 2.7.1.156
   H(+) + GTP + adenosylcobinamide <=> H(+) + GDP(2-) + adenosylcobinamide phosphate(1-)  (intracellular)
   Genes: Rfer_2622

31. adenosylcobyric acid:(R)-1-aminopropan-2-yl phosphate ligase, EC 6.3.1.10
   H(+) + ADP + adenosylcobinamide phosphate(1-) + phosphate <=> (R)-1-ammoniopropan-2-yl phosphate(1-) + ATP + adenosylcobyrate  (intracellular)
   Genes: Rfer_1407 or Rfer_2616 or MetaCyc_GHU9_2645_MONOMER

32. adenosylcobyric acid:(R)-1-aminopropan-2-ol ligase (ADP-forming), EC 6.3.1.10
   H(+) + adenosylcobinamide + ADP + phosphate <=> (2R)-2-hydroxypropylammonium + ATP + adenosylcobyrate  (intracellular)
   Genes: Rfer_1407 or Rfer_2616

33. adenosylcobinamide amidohydrolase, EC 3.5.1.90
   H2O + adenosylcobinamide <=> (2R)-2-hydroxypropylammonium + adenosylcobyrate  (intracellular)
   Genes: Rfer_1407 or Rfer_2616

34. ATP:cob(I)alamin Co-beta-adenosyltransferase, EC 2.5.1.17
   H(+) + ATP + cob(I)alamin <=> triphosphate(4-) + adenosylcobalamin  (intracellular)
   Genes: MetaCyc_GHU9_1488_MONOMER or MetaCyc_GHU9_2647_MONOMER

35. Precorrin 8X 11,12-methylmutase, EC 5.4.1.2
   H(+) + precorrin-8X(7-) <=> hydrogenobyrinate  (intracellular)

Subsystem: Porphyrin and chlorophyll metabolism